erythro-tetrahydrobiopterin biosynthesis I in an organism or community that the file does not name
Subsystem of B_fragilis_NCTC9343 (cumbof/muODE), a genome-scale metabolic model of an organism or community that the file does not name. It holds 5 reactions and 1 gene.

1. GTP 7,8-8,9-dihydrolase (rxn00299_c0), EC 3.5.4.16
   H2O + GTP => 2 H+ + Formate + 7,8-Dihydroneopterin 3'-triphosphate  (cytosol)
   Genes: NC_003228_3_3664
   KEGG R00424; MetaNetX MNXR100453

2. formamidopyrimidine nucleoside triphosphate amidohydrolase (rxn03419_c0), EC 3.5.4.16
   H2O + Formamidopyrimidine nucleoside triphosphate <=> H+ + Formate + 2,5-Diaminopyrimidine nucleoside triphosphate  (cytosol)
   Genes: NC_003228_3_3664
   MetaNetX MNXR105382

3. 2,5-Diaminopyrimidine nucleoside triphosphate mutase (rxn03421_c0), EC 3.5.4.16
   2,5-Diaminopyrimidine nucleoside triphosphate <=> 2,5-Diamino-6-(5'-triphosphoryl-3',4'-trihydroxy-2'-oxopentyl)- amino-4-oxopyrimidine  (cytosol)
   Genes: NC_003228_3_3664
   KEGG R05048; MetaNetX MNXR105383

4. 2-Amino-4-hydroxy-6-(erythro-1,2,3-trihydroxypropyl) dihydropteridine triphosphate hydrolase (rxn03174_c0), EC 3.5.4.16
   2,5-Diamino-6-(5'-triphosphoryl-3',4'-trihydroxy-2'-oxopentyl)- amino-4-oxopyrimidine => H2O + 7,8-Dihydroneopterin 3'-triphosphate  (cytosol)
   Genes: NC_003228_3_3664
   KEGG R04639; MetaNetX MNXR105370

5. GTP 8,9-hydrolase (rxn00302_c0), EC 3.5.4.16
   H2O + GTP => H+ + Formamidopyrimidine nucleoside triphosphate  (cytosol)
   Genes: NC_003228_3_3664
   MetaNetX MNXR105308